Cardiolipin Biosynthesis CL(i-14:0/i-17:0/i-18:0/18:2(9Z,11Z)) (PW549979)

Organism: Mus musculus
Category: Metabolic
Propagated by homology from PW477392

Reactions among these elements:
1. Dihydroxyacetone phosphate + NADH => Glycerol 3-phosphate + NAD; enzyme: Glycerol-3-phosphate dehydrogenase [NAD(+)], cytoplasmic (Gpd1)
2. Isotetradecanoyl-CoA + Glycerol 3-phosphate => Coenzyme A + LysoPA(i-14:0/0:0); enzyme: Glycerol-3-phosphate acyltransferase
3. LysoPA(i-14:0/0:0) + Isoheptadecanoyl-CoA => PA(i-14:0/i-17:0) + Coenzyme A; enzyme: 1-Acyl-sn-glycerol-3-phosphate acyltransferase epsilon
4. Cytidine triphosphate + PA(i-14:0/i-17:0) => Pyrophosphate + CDP-DG(i-14:0/i-17:0); enzyme: Phosphatidate cytidylyltransferase 2
5. CDP-DG(i-14:0/i-17:0) + Glycerol 3-phosphate => PGP(i-14:0/i-17:0) + Cytidine monophosphate; enzyme: CDP-diacylglycerol--glycerol-3-phosphate 3-phosphatidyltransferase, mitochondrial

Proteins:
Glycerol-3-phosphate dehydrogenase [NAD(+)], cytoplasmic (Gpd1, P13707); Glycerol-3-phosphate dehydrogenase [NAD(+)], cytoplasmic (Gpd1, Q5DTS5); 1-Acyl-sn-glycerol-3-phosphate acyltransferase epsilon (Agpat5, Q9D1E8); 1-acyl-sn-glycerol-3-phosphate acyltransferase epsilon (Agpat5, Q8CGN6); Phosphatidate cytidylyltransferase 2 (Cds2, Q99L43); Phosphatidate cytidylyltransferase 2 (Cds2, Q6NSU1); CDP-diacylglycerol--glycerol-3-phosphate 3-phosphatidyltransferase, mitochondrial (Pgs1, Q8BHF7); CDP-diacylglycerol--glycerol-3-phosphate 3-phosphatidyltransferase, mitochondrial (Pgs1, Q8R4R7); Phosphatidylglycerophosphatase and protein-tyrosine phosphatase 1 (Ptpmt1, Q66GT5); Phosphatidylglycerophosphatase and protein-tyrosine phosphatase 1 (Ptpmt1, Q9D622); Glycerol-3-phosphate acyltransferase; Cardiolipin synthase

Genes in the diagram:
Gpam, Crls1

Metabolites:
CDP-DG(i-14:0/i-17:0); CDP-DG(i-18:0/18:2(9Z,11Z)); Coenzyme A; Cytidine monophosphate; Cytidine triphosphate; Dihydroxyacetone phosphate; Glycerol 3-phosphate; Hydrogen Ion; Isoheptadecanoyl-CoA; Isotetradecanoyl-CoA; LysoPA(i-14:0/0:0); NAD; NADH; PA(i-14:0/i-17:0); PG(16:0/16:0); PGP(i-14:0/i-17:0); Phosphate; Pyrophosphate; Water

Summary:
Cardiolipin (CL) is an important component of the inner mitochondrial membrane where it constitutes about 20% of the total lipid composition. It is essential for the optimal function of numerous enzymes that are involved in mitochondrial energy metabolism (Wikipedia). Cardiolipin biosynthesis occurs mainly in the mitochondria, but there also exists an alternative synthesis route for CDP-diacylglycerol that takes place in the endoplasmic reticulum. This second route may supplement this pathway. All membrane-localized enzymes are coloured dark green in the image. First, dihydroxyacetone phosphate (or glycerone phosphate) from glycolysis is used by the cytosolic enzyme glycerol-3-phosphate dehydrogenase [NAD(+)] to synthesize sn-glycerol 3-phosphate. Second, the mitochondrial outer membrane enzyme glycerol-3-phosphate acyltransferase esterifies an acyl-group to the sn-1 position of sn-glycerol 3-phosphate to form 1-acyl-sn-glycerol 3-phosphate (lysophosphatidic acid or LPA). Third, the enzyme 1-acyl-sn-glycerol-3-phosphate acyltransferase converts LPA into phosphatidic acid (PA or 1,2-diacyl-sn-glycerol 3-phosphate) by esterifying an acyl-group to the sn-2 position of the glycerol backbone. PA is then transferred to the inner mitochondrial membrane to continue cardiolipin synthesis. Fourth, magnesium-dependent phosphatidate cytidylyltransferase catalyzes the conversion of PA into CDP-diacylglycerol. Fifth, CDP-diacylglycerol--glycerol-3-phosphate 3-phosphatidyltransferase synthesizes phosphatidylglycerophosphate (PGP). Sixth, phosphatidylglycerophosphatase and protein-tyrosine phosphatase dephosphorylates PGP to form phosphatidylglycerol (PG). Last, cardiolipin synthase catalyzes the synthesis of cardiolipin by transferring a phosphatidyl group from a second CDP-diacylglycerol to PG. It requires a divalent metal cation cofactor.